Path2Models BMID000000141287: Propanoate metabolism
Organism: Chlamydophila pneumoniae CWL029
3 reactions and 6 genes.
The model assigns no subsystems; reactions are grouped by the KEGG pathway of their KEGG reaction, so a group may be only a fragment of its pathway. Arrows are two-way because the pipeline did not curate directions.

1. Acetyl-CoA:carbon-dioxide ligase (ADP-forming) (MNXR358_i), EC 6.4.1.2
   H(+) + malonyl-CoA(5-) + ADP + phosphate <-> acetyl-CoA(4-) + ATP + bicarbonate  (intracellular)
   Genes: CPn0058 or CPn0182 or CPn0183 or CPn0414
   KEGG R00742

2. Succinate:CoA ligase (ADP-forming) (MNXR4958_i), EC 6.2.1.4, 6.2.1.5
   ADP + phosphate + succinyl-CoA(5-) <-> CoA + succinate(2-) + ATP  (intracellular)
   Genes: CPn0973 or CPn0974
   KEGG R00405

3. Succinate:CoA ligase (GDP-forming) (MNXR55927_i), EC 6.2.1.4
   H(+) + CoA + succinate(2-) + GTP <-> GDP(2-) + phosphate + succinyl-CoA(5-)  (intracellular)
   Genes: CPn0973 or CPn0974
   KEGG R00432